One subsystem of Model Exported from COBRA Toolbox (emilpaulitz/PCM), a genome-scale metabolic model of Arabidopsis thaliana: 6 reactions and 8 genes.

reaction | equation | compartment | EC | gene rule | PMID
1-deoxy-D-xylulose-5-phosphate_isomeroreductase | NADP+ + 2-C-Methyl-D-erythritol_4-phosphate <=> NADPH + H+, proton + 1-Deoxy-D-xylulose_5-phosphate | chloroplast | 1.1.1.267 | - | -
1-deoxy-D-xylulose-5-phosphate_synthase | Pyruvate + H+, proton + Glyceraldehyde 3-phosphate => CO2, carbon dioxide + 1-Deoxy-D-xylulose_5-phosphate | chloroplast | 2.2.1.7 | LOC104418340 or lcl_NC_052619.1_prot_XP_010024490.2_3398 | -
2-C-methyl-D-erythritol 4-phosphate cytidylyltransferase | Cytidine triphosphate + H+, proton + 2-C-Methyl-D-erythritol_4-phosphate <=> Diphosphate, Pyrophosphate + 4-Cytidine_5-diphospho-2-C-methyl-D-erythritol | chloroplast | 2.7.7.60 | lcl_NC_052620.1_prot_XP_039158023.1_3282 | -
CDP-ME_kinase | Adenosine 5-triphosphate + 4-Cytidine_5-diphospho-2-C-methyl-D-erythritol => Adenosine 5-diphosphate + H+, proton + 2-Phospho-4-cytidine_5-diphospho-2-C-methyl-D-erythritol | chloroplast | 2.7.1.148 | LOC104421437 | -
(E)-4-hydroxy-3-methylbut-2-enyl-diphosphate synthase | H+, proton + 2 Reduced ferredoxin + 2-C-Methyl-D-erythritol 2 4-cyclodiphosphate => H2O, water + 2 Oxidized ferredoxin + [PR0101] 1-Hydroxy-2-methyl-2-butenyl_4-diphosphate | chloroplast | 1.17.7.1 | LOC104432870 or lcl_NC_052613.1_prot_XP_039163356.1_3062 or lcl_NC_052613.1_prot_XP_039163357.1_3063 or lcl_NC_052613.1_prot_XP_039163358.1_3064 | -
dimethylallyltranstransferase_d0 | [PR0101] Isopentenyl_diphosphate + Dimethylallyl_diphosphate => Diphosphate, Pyrophosphate + Geranyl_diphosphate | chloroplast | 2.5.1.1 | - | -

Subsystem: terpenoid backbone biosynthesis, MEP/DOXP pathway